One subsystem of iECO103_1326 (pascalaldo/bigg_models_data), a genome-scale metabolic model of an organism or community that the file does not name: 4 reactions and 4 genes.

- H+ + 2 Glyoxylate -> 2-Hydroxy-3-oxopropanoate + CO2 in the cytosol. glyoxalate carboligase (EC 4.1.1.47), encoded by ECO103_0480.
- (R)-Glycerate + ATP -> 3-Phospho-D-glycerate + ADP + H+ in the cytosol. glycerate kinase (EC 2.7.1.31), encoded by ECO103_0486.
- NADH + H+ + Glyoxylate -> NAD+ + Glycolate in the cytosol. Glycolate dehydrogenase (NAD) (EC 1.1.1.26, 1.1.1.29, 1.1.1.79), encoded by ECO103_4681 or ECO103_1078.
- H+ + Glyoxylate + NADPH -> NADP+ + Glycolate in the cytosol. Glycolate dehydrogenase (NADP) (EC 1.1.1.79), encoded by ECO103_1078 or ECO103_4681.

Subsystem: Glyoxylate Metabolism